Starch and sucrose metabolism in Escherichia coli O157:H7 str. EDL933
Subsystem of Path2Models BMID000000141006, a genome-scale metabolic model of Escherichia coli O157:H7 str. EDL933. It holds 35 reactions and 38 genes.
The model assigns no subsystems; reactions are grouped by the KEGG pathway of their KEGG reaction, so a group may be only a fragment of its pathway. Arrows are two-way because the pipeline did not curate directions.

1. alpha-D-Glucose 6-phosphate ketol-isomerase (MNXR35757_i), EC 5.3.1.9
   beta-D-fructofuranose 6-phosphate(2-) ⇌ alpha-D-glucose 6-phosphate(2-)  (intracellular)
   Genes: Z5623

2. alpha-D-Glucose 1-phosphate 1,6-phosphomutase (MNXR34277_i), EC 5.4.2.10, 5.4.2.2, 5.4.2.5, 5.4.2.6, 5.4.2.8
   alpha-D-glucose 6-phosphate(2-) ⇌ alpha-D-glucose 1-phosphate(2-)  (intracellular)
   Genes: Z0837

3. UTP:alpha-D-glucose-1-phosphate uridylyltransferase (MNXR37123_i), EC 2.7.7.9
   H(+) + diphosphate(3-) + UDP-D-glucose(2-) ⇌ H(+) + UTP (3-) + alpha-D-glucose 1-phosphate(2-)  (intracellular)
   Genes: Z2012 or Z3205

4. UDP-glucose glucophosphohydrolase (MNXR39729_i), EC 3.6.1.45, 3.6.1.8, 3.6.1.9
   H2O + UDP-D-glucose(2-) ⇌ 2 H(+) + UMP(2-) + alpha-D-glucose 1-phosphate(2-)  (intracellular)
   Genes: Z4096

5. ATP:alpha-D-glucose-1-phosphate adenylyltransferase (MNXR33815_i), EC 2.7.7.27
   H(+) + ATP + alpha-D-glucose 1-phosphate(2-) ⇌ diphosphate(3-) + ADP-D-glucose  (intracellular)
   Genes: Z4792

6. ADP-glucose:1,4-alpha-D-glucan 4-alpha-D-glucosyltransferase (MNXR59368_i), EC 2.4.1.21
   linear maltodextrin + ADP ⇌ ADP-D-glucose + linear maltodextrin  (intracellular)
   Genes: Z4791

7. 1,4-alpha-D-Glucan:1,4-alpha-D-glucan 6-alpha-D-(1,4-alpha-D-glucano)-transferase (MNXR59322_i), EC 2.4.1.18
   linear maltodextrin ⇌ starch  (intracellular)
   Genes: Z4796

8. 1,4-alpha-D-Glucan glucanohydrolase (MNXR14946_i), EC 3.2.1.1
   starch ⇌ starch + H2O  (intracellular)
   Genes: Z3017 or Z4996

9. 1,4-alpha-D-Glucan:orthophosphate alpha-D-glucosyltransferase (MNXR59323_i), EC 2.4.1.1
   linear maltodextrin + alpha-D-glucose 1-phosphate(2-) ⇌ starch + phosphate  (intracellular)
   Genes: Z4772 or Z4790

10. R09995 (MNXR61295_i)
   alpha,alpha-trehalose ⇌ starch  (intracellular)
   Genes: Z4794

11. 1,4-alpha-D-Glucan:1,4-alpha-D-glucan 4-alpha-D-glycosyltransferase (MNXR59801_i), EC 2.4.1.25
   maltose ⇌ D-glucopyranose + linear maltodextrin  (intracellular)
   Genes: Z4771 or Z0501 or Z5414

12. alpha,alpha-Trehalose-6-phosphate phosphoglucohydrolase (MNXR55962_i), EC 3.2.1.122, 3.2.1.93
   H2O + alpha,alpha-trehalose 6-phosphate(2-) ⇌ D-glucopyranose + beta-D-glucose 6-phosphate(2-)  (intracellular)
   Genes: Z5177 or Z5849

13. beta-D-Glucose 1-phosphate 1,6-phosphomutase (MNXR6562_i), EC 5.4.2.6
   beta-D-glucose 1-phosphate(2-) ⇌ beta-D-glucose 6-phosphate(2-)  (intracellular)
   Genes: Z2465

14. Maltose-6'-phosphate 6-phosphoglucohydrolase (MNXR59191_i), EC 3.2.1.122
   H2O + maltose 6'-phosphate(2-) ⇌ D-glucopyranose + beta-D-glucose 6-phosphate(2-)  (intracellular)
   Genes: Z5177

15. alpha,alpha-trehalose glucohydrolase (MNXR5123_i), EC 3.2.1.28
   alpha,alpha-trehalose + H2O ⇌ 2 D-glucopyranose  (intracellular)
   Genes: Z1968 or Z4932

16. sucrose:phosphate alpha-D-glucosyltransferase (MNXR34806_i), EC 2.4.1.7
   sucrose + phosphate ⇌ beta-D-fructofuranose + alpha-D-glucose 1-phosphate(2-)  (intracellular)
   Genes: Z2475m

17. ATP:D-fructose 6-phosphotransferase (MNXR35952_i), EC 2.7.1.1, 2.7.1.4
   H(+) + ADP + beta-D-fructofuranose 6-phosphate(2-) ⇌ beta-D-fructofuranose + ATP  (intracellular)
   Genes: Z0493 or Z3624

18. Sucrose 6-phosphate fructohydrolase (MNXR57585_i), EC 3.2.1.26, 3.2.1.-
   H2O + Sucrose 6-phosphate ⇌ beta-D-fructofuranose + alpha-D-glucose 6-phosphate(2-)  (intracellular)
   Genes: Z3625

19. ATP:alpha-D-glucose 6-phosphotransferase (MNXR14890_i), EC 2.7.1.1, 2.7.1.2
   H(+) + alpha-D-glucose 6-phosphate(2-) + ADP ⇌ ATP + alpha-D-glucose  (intracellular)
   Genes: Z3654

20. sucrose alpha-glucohydrolase (MNXR11052_i), EC 3.2.1.20, 3.2.1.21, 3.2.1.22, 3.2.1.26, 3.2.1.48
   sucrose + H2O ⇌ beta-D-fructofuranose + alpha-D-glucose  (intracellular)
   Genes: Z0501 or Z5414 or Z3625

21. D-Glucoside glucohydrolase (MNXR59493_i), EC 3.2.1.21
   H2O + D-glucoside ⇌ a primary alcohol + alpha-D-glucose  (intracellular)
   Genes: Z3381

22. beta-D-glucuronoside glucuronosohydrolase (MNXR59258_i), EC 3.2.1.31
   acceptor beta-D-glucuronoside + H2O ⇌ D-glucopyranuronate + a primary alcohol  (intracellular)
   Genes: Z2621m

23. maltose glucohydrolase (MNXR14508_i), EC 3.2.1.20
   maltose + H2O ⇌ 2 alpha-D-glucose  (intracellular)
   Genes: Z0501 or Z5414 or Z4771

24. alpha-D-Glucose 6-phosphate phosphohydrolase (MNXR14892_i), EC 3.1.3.9
   H2O + alpha-D-glucose 6-phosphate(2-) ⇌ phosphate + alpha-D-glucose  (intracellular)
   Genes: Z3654

25. D-Glucose-1-phosphate:D-glucose-1-phosphate 6-phosphotransferase (MNXR35545_i), EC 2.7.1.41
   alpha-D-glucose 1,6-bisphosphate(4-) + alpha-D-glucose ⇌ 2 alpha-D-glucose 1-phosphate(2-)  (intracellular)
   Genes: Z1421

26. UDPglucose:D-glucose-6-phosphate 1-alpha-D-glucosyltransferase (MNXR59394_i), EC 2.4.1.15
   H(+) + UDP + alpha,alpha-trehalose 6-phosphate(2-) ⇌ alpha-D-glucose 6-phosphate(2-) + UDP-D-glucose(2-)  (intracellular)
   Genes: Z2949

27. UDP-glucose:NAD+ 6-oxidoreductase (MNXR24865_i), EC 1.1.1.22
   H2O + UDP-D-glucose(2-) + 2 NAD(+) ⇌ 3 H(+) + 2 NADH(2-) + UDP-alpha-D-glucuronate(3-)  (intracellular)
   Genes: Z3190

28. UDP-glucose:glycogen 4-alpha-D-glucosyltransferase (MNXR59419_i), EC 2.4.1.12
   UDP + Cellulose ⇌ UDP-D-glucose(2-) + Cellulose  (intracellular)
   Genes: Z4948

29. 1,4-beta-D-Glucan glucohydrolase (MNXR35780_i), EC 3.2.1.21
   H2O + Cellulose ⇌ beta-D-glucose + Cellulose  (intracellular)
   Genes: Z3381

30. cellobiose glucohydrolase (MNXR14507_i), EC 3.2.1.21
   H2O + cellobiose ⇌ 2 beta-D-glucose  (intracellular)
   Genes: Z3381

31. 1,4-(1,3;1,4)-beta-D-Glucan 4-glucanohydrolase (MNXR35779_i), EC 3.2.1.4, 3.2.1.91
   H2O + Cellulose ⇌ cellobiose + Cellulose  (intracellular)
   Genes: Z4946

32. Pectin pectylhydrolase (MNXR35715_i), EC 3.1.1.11
   H2O + a pectin ⇌ methanol + Pectate  (intracellular)
   Genes: Z0943

33. Trehalose-6-phosphate phosphohydrolase (MNXR5121_i), EC 3.1.3.12
   H2O + alpha,alpha-trehalose 6-phosphate(2-) ⇌ alpha,alpha-trehalose + phosphate  (intracellular)
   Genes: Z2950

34. R02780 (MNXR15148_i), EC 2.7.1.69
   2 H(+) + alpha,alpha-trehalose 6-phosphate(2-) + Protein histidine ⇌ alpha,alpha-trehalose + Protein N(pi)-phospho-L-histidine  (intracellular)
   Genes: Z3683 or Z5850

35. Protein-N(pai)-phosphohistidine:sugar N(pai)-phosphotransferase (MNXR15560_i), EC 2.7.1.69
   2 H(+) + maltose 6'-phosphate(2-) + Protein histidine ⇌ maltose + Protein N(pi)-phospho-L-histidine  (intracellular)
   Genes: Z2626 or Z3683

Genes: Z5623, Z0837, Z3654, Z2621m, Z2012, Z3205, Z3190, Z0943, Z0493, Z3624, Z4096, Z3381, Z5177, Z5849, Z3625, Z0501, Z5414, Z4946, Z4948, Z2949, Z4792, Z4796, Z2950, Z1968, Z4932, Z2465, Z3017, Z4996, Z4771, Z4772, Z4790, Z4791, Z2475m, Z3683, Z5850, Z2626, Z4794, Z1421